One subsystem of 2014_08_21_two_models (marichards/methanococcus), a genome-scale metabolic model of an organism or community that the file does not name: 3 reactions and 8 genes.
The model file names no subsystems; reactions are grouped by the subsystem or pathway that their identifiers have in BiGG, VMH, KEGG or MetaCyc, so a group may be only a fragment of its pathway.

reaction | equation | compartment | EC | gene rule | PMID
reduced ferredoxin:dinitrogen oxidoreductase (ATP-hydrolysing) | 16 H2O + 16 ATP + 4 Reducedferredoxin + N2 ⇌ 6 H + 16 Phosphate + 16 ADP + 2 NH3 + 4 Oxidizedferredoxin + H2 | cytosol | 1.18.6.1 | mmp0853 and mmp0856 and mmp0857 and mmp0858 and mmp0859 and mmp0860 | -
carbamate hydro-lyase | 2 H + Carbamate ⇌ CO2 + NH3 | cytosol | 3.5.1.110, 4.2.1.104 | - | -
Carbonic acid hydro-lyase | CO2 + H2O → H + H2CO3 | cytosol | 4.2.1.1 | mmp1299 or mmp0049 | -

Subsystem: Nitrogen metabolism